CP045349 (sDiegoMart/coralme): PHAs Metabolism
Organism: an organism or community that the file does not name
28 reactions and 2 genes.
The model file names no subsystems; reactions are grouped by the subsystem or pathway that their identifiers have in BiGG, VMH, KEGG or MetaCyc, so a group may be only a fragment of its pathway.

1. 3 Hydroxyacyl ACPCoA Transacylase (3HAACOAT100), EC 2.4.1.-
   CoA + (R)-3-Hydroxydecanoyl-[acyl-carrier protein] <=> Acyl carrier protein + (R)-Hydroxydecanoyl-CoA  (cytosol)
   Genes: G_PA14_54830
   MetaNetX MNXR94869

2. 3 Hydroxyacyl ACPCoA Transacylase (3HAACOAT120), EC 2.4.1.-
   CoA + (R)-3-Hydroxydodecanoyl-[acyl-carrier protein] <=> Acyl carrier protein + (R)-3-Hydroxydodecanoyl-CoA  (cytosol)
   Genes: G_PA14_54830
   MetaNetX MNXR94870

3. 3 Hydroxyacyl ACPCoA Transacylase (3HAACOAT140), EC 2.4.1.-
   CoA + (R)-3-Hydroxytetradecanoyl-[acyl-carrier protein] <=> Acyl carrier protein + (R)-3-hydroxytetradecanoyl-coa  (cytosol)
   Genes: G_PA14_54830
   MetaNetX MNXR94872

4. 3 Hydroxyacyl ACPCoA Transacylase (3HAACOAT60), EC 2.4.1.-
   CoA + (R)-3-Hydroxyhexanoyl-[acyl-carrier protein] <=> Acyl carrier protein + (R)-Hydroxyhexanoyl-CoA  (cytosol)
   Genes: G_PA14_54830
   MetaNetX MNXR94874

5. 3 Hydroxyacyl ACPCoA Transacylase (3HAACOAT80), EC 2.4.1.-
   CoA + (R)-3-Hydroxyoctanoyl-[acyl-carrier protein] <=> Acyl carrier protein + (R)-Hydroxyoctanoyl-CoA  (cytosol)
   Genes: G_PA14_54830
   MetaNetX MNXR94875

6. 3 Hydroxyacyl ACPCoA Transacylase (3HAACOAT141), EC 2.4.1.-
   CoA + (R)-3-hydroxy-cis-myristol-7-eoyl-[acyl-carrier protein] <=> Acyl carrier protein + (R)-3-hydroxy-cis-myristol-7-eoyl-CoA  (cytosol)
   Genes: G_PA14_54830
   MetaNetX MNXR94873

7. 3 Hydroxyacyl ACPCoA Transacylase (3HAACOAT121), EC 2.4.1.-
   CoA + (R)-3-hydroxy-cis-dodec-5-enoyl-[acyl-carrier protein] <=> Acyl carrier protein + (R)-Hydroxydodecanoyl-5-en-CoA  (cytosol)
   Genes: G_PA14_54830
   MetaNetX MNXR94871

8. R  Hydroxyacyl CoANADP oxidoreductase (RHACOAR121d5), EC 1.1.1.100
   H+ + NADPH + 3 oxo 5Z dodedecenyl CoA <=> NADP+ + (R)-Hydroxydodecanoyl-5-en-CoA  (cytosol)
   Genes: G_PA14_25660

9. R  Hydroxyacyl CoANADP oxidoreductase (RHACOAR141d7), EC 1.1.1.100
   H+ + NADPH + 3 oxo 7Z tetradecenyl CoA <=> NADP+ + (R)-3-hydroxy-cis-myristol-7-eoyl-CoA  (cytosol)
   Genes: G_PA14_25660

10. 3R  3 Hydroxyacyl CoANADP oxidoreductase (RHACOAR80), EC 1.1.1.36, 1.1.1.100
   H+ + NADPH + 3-Oxooctanoyl-CoA <=> NADP+ + (R)-Hydroxyoctanoyl-CoA  (cytosol)
   Genes: G_PA14_25660
   MetaNetX MNXR104024

11. 3R  3 Hydroxyacyl CoANADP oxidoreductase (RHACOAR60), EC 1.1.1.36, 1.1.1.100
   H+ + NADPH + 3-Oxohexanoyl-CoA <=> NADP+ + (R)-Hydroxyhexanoyl-CoA  (cytosol)
   Genes: G_PA14_25660
   MetaNetX MNXR104023

12. 3R  3 Hydroxyacyl CoANADP oxidoreductase (RHACOAR140), EC 1.1.1.36, 1.1.1.100
   H+ + NADPH + 3-Oxotetradecanoyl-CoA <=> NADP+ + (R)-3-hydroxytetradecanoyl-coa  (cytosol)
   Genes: G_PA14_25660
   MetaNetX MNXR104022

13. R  Hydroxyacyl CoANADP oxidoreductase (RHACOAR120), EC 1.1.1.100
   H+ + NADPH + 3-Oxododecanoyl-CoA <=> NADP+ + (R)-3-Hydroxydodecanoyl-CoA  (cytosol)
   Genes: G_PA14_25660
   Rhea 45848, 45849; MetaNetX MNXR104021

14. 3R  3 Hydroxyacyl CoANADP oxidoreductase (RHACOAR100), EC 1.1.1.36, 1.1.1.100
   H+ + NADPH + 3-Oxodecanoyl-CoA <=> NADP+ + (R)-Hydroxydecanoyl-CoA  (cytosol)
   Genes: G_PA14_25660
   MetaNetX MNXR104020

15. 3R  3 Hydroxyacyl CoANADP oxidoreductase (RHACOAR101), EC 1.1.1.100
   H+ + NADPH + 3 oxo 4Z decenoyl CoA <=> NADP+ + 3 Hydroxy 4Z decenoyl CoA  (cytosol)
   Genes: G_PA14_25660

16. R  Hydroxyacyl CoANADP oxidoreductase (RHACOAR142), EC 1.1.1.100
   H+ + NADPH + 3 oxo 5Z 8Z tetradec dienyl CoA <=> NADP+ + 3 hydroxy 5Z 8Z tetradecedienyl CoA  (cytosol)
   Genes: G_PA14_25660

17. R  Hydroxyacyl CoANADP oxidoreductase (RHACOARP70), EC 1.1.1.100
   H+ + NADPH + 3 Oxophenylheptanoyl CoA <=> NADP+ + 3 Hydroxyphenylheptanoyl CoA  (cytosol)
   Genes: G_PA14_25660

18. 3R  3 Hydroxyacyl CoANADP oxidoreductase (RHACOAR70), EC 1.1.1.100
   H+ + NADPH + 3 oxoheptanoyl CoA <=> NADP+ + 3 Hydroxyheptanoyl CoA  (cytosol)
   Genes: G_PA14_25660

19. R  Hydroxyacyl CoANADP oxidoreductase (RHACOARP80), EC 1.1.1.100
   H+ + NADPH + 3 Oxophenyloctanoyl CoA <=> NADP+ + 3 Hydroxyphenyloctanoyl CoA  (cytosol)
   Genes: G_PA14_25660

20. R  Hydroxyacyl CoANADP oxidoreductase (RHACOARP90), EC 1.1.1.100
   H+ + NADPH + 3 Oxophenylnonanoyl CoA <=> NADP+ + 3 Hydroxyphenylnonanoyl CoA  (cytosol)
   Genes: G_PA14_25660

21. R  Hydroxyacyl CoANADP oxidoreductase (RHACOARP60), EC 1.1.1.100
   H+ + NADPH + 3 Oxophenylhexanoyl CoA <=> NADP+ + 3 Hydroxyphenylhexanoyl CoA  (cytosol)
   Genes: G_PA14_25660

22. R  Hydroxyacyl CoANADP oxidoreductase (RHACOAR121d6), EC 1.1.1.100
   H+ + NADPH + 3 oxo 6Z dodedecenyl CoA <=> NADP+ + 3 hydroxy 6Z dodedecenyl CoA  (cytosol)
   Genes: G_PA14_25660

23. 3R  3 Hydroxyacyl CoANADP oxidoreductase (RHACOAR90), EC 1.1.1.100
   H+ + NADPH + 3 Oxononanoyl CoA <=> NADP+ + 3 Hydroxynonanoyl CoA  (cytosol)
   Genes: G_PA14_25660

24. R  Hydroxyacyl CoANADP oxidoreductase (RHACOART60), EC 1.1.1.100
   H+ + NADPH + 3 Oxo 6 acetylthiohexanoyl CoA <=> NADP+ + 3 Hydroxy 6 acetylthiohexanoyl CoA  (cytosol)
   Genes: G_PA14_25660

25. R  Hydroxyacyl CoANADP oxidoreductase (RHACOAR141d5), EC 1.1.1.100
   H+ + NADPH + 3 oxo 5Z tetradecenyl CoA <=> NADP+ + 3 hydroxy 5Z tetradecenyl CoA  (cytosol)
   Genes: G_PA14_25660

26. R  Hydroxyacyl CoANADP oxidoreductase (RHACOARP40), EC 1.1.1.100
   H+ + NADPH + 3 Oxophenylbutanoyl CoA <=> NADP+ + 3 Hydroxyphenylbutanoyl CoA  (cytosol)
   Genes: G_PA14_25660

27. R  Hydroxyacyl CoANADP oxidoreductase (RHACOARP50), EC 1.1.1.100
   H+ + NADPH + 3 Oxophenylpentanoyl CoA <=> NADP+ + 3 Hydroxyphenylpentanoyl CoA  (cytosol)
   Genes: G_PA14_25660

28. R  Hydroxyacyl CoANADP oxidoreductase (RHACOARP100), EC 1.1.1.100
   H+ + NADPH + 3 Oxophenyldecanoyl CoA <=> NADP+ + 3 Hydroxyphenyldecanoyl CoA  (cytosol)
   Genes: G_PA14_25660

Genes: G_PA14_54830, G_PA14_25660